One subsystem of Parabacteroides merdae ATCC 43184 (cgj-tang/MAMBO_MCMC_run), a genome-scale metabolic model of Parabacteroides merdae ATCC 43184: 4 reactions and 5 genes.
The model file names no subsystems; reactions are grouped by the subsystem or pathway that their identifiers have in BiGG, VMH, KEGG or MetaCyc, so a group may be only a fragment of its pathway.

reaction | equation | compartment | EC | gene rule | PMID
fatty-acid--CoA ligase (hexadecanoate) | ATP + CoA + Hexadecanoate (n-C16:0) <-> AMP + Palmitoyl-CoA (n-C16:0CoA) + Diphosphate | cytosol | 6.2.1.3 | 0000000.0.peg.1516 [g249] or 0000000.0.peg.1929 [g250] or 0000000.0.peg.2563 [g251] or 0000000.0.peg.955 [g252] or 0000000.0.peg.993 [g253] | -
fatty-acid--CoA ligase (hexadecenoate) | ATP + CoA + Hexadecenoate (n-C16:1) <-> AMP + Hexadecenoyl-CoA (n-C16:1CoA) + Diphosphate | cytosol | 3.1.2.14 | 0000000.0.peg.1516 [g249] or 0000000.0.peg.1929 [g250] or 0000000.0.peg.2563 [g251] or 0000000.0.peg.955 [g252] or 0000000.0.peg.993 [g253] | -
fatty-acid--CoA ligase (octadecanoate) | ATP + CoA + octadecanoate (n-C18:0) <-> AMP + Diphosphate + Stearoyl-CoA (n-C18:0CoA) | cytosol | 6.2.1.3 | 0000000.0.peg.1516 [g249] or 0000000.0.peg.1929 [g250] or 0000000.0.peg.2563 [g251] or 0000000.0.peg.955 [g252] or 0000000.0.peg.993 [g253] | -
fatty-acid--CoA ligase (octadecenoate) | ATP + CoA + octadecenoate (n-C18:1) <-> AMP + Octadecenoyl-CoA (n-C18:1CoA) + Diphosphate | cytosol | 6.2.1.3 | 0000000.0.peg.1516 [g249] or 0000000.0.peg.1929 [g250] or 0000000.0.peg.2563 [g251] or 0000000.0.peg.955 [g252] or 0000000.0.peg.993 [g253] | -

Subsystem: Fatty acid activation